Pinene, camphor and geraniol degradation - Mesorhizobium ciceri CC1192
KEGG pathway mcic00907
Organism: Mesorhizobium ciceri CC1192 (Prokaryotes > Bacteria > Alphaproteobacteria > Mesorhizobium)
The steps and any description are KEGG's general ones. This genome's genes are matched to them by orthology.
Class: Metabolism > Metabolism of terpenoids and polyketides

Reactions
- (2E)-5-Methylhexa-2,4-dienoyl-CoA => 3-Hydroxy-5-methylhex-4-enoyl-CoA. (2E)-5-Methylhexa-2,4-dienoyl-CoA + H2O <=> 3-Hydroxy-5-methylhex-4-enoyl-CoA (R08093, EC 4.2.1.17). Catalysed by enoyl-CoA hydratase: A4R28_28395; 3-hydroxyacyl-CoA dehydrogenase / enoyl-CoA hydratase / 3-hydroxybutyryl-CoA epimerase: A4R28_28580.
- 3-Hydroxy-5-methylhex-4-enoyl-CoA => 5-Methyl-3-oxo-4-hexenoyl-CoA. 3-Hydroxy-5-methylhex-4-enoyl-CoA + NAD+ <=> 5-Methyl-3-oxo-4-hexenoyl-CoA + NADH + H+ (R08094, EC 1.1.1.35). Catalysed by 3-hydroxyacyl-CoA dehydrogenase / enoyl-CoA hydratase / 3-hydroxybutyryl-CoA epimerase: A4R28_28580.
- cis-2-Methyl-5-isopropylhexa-2,5-dienoyl-CoA => 3-Hydroxy-2,6-dimethyl-5-methylene-heptanoyl-CoA. cis-2-Methyl-5-isopropylhexa-2,5-dienoyl-CoA + H2O <=> 3-Hydroxy-2,6-dimethyl-5-methylene-heptanoyl-CoA (R06411, EC 4.2.1.17). Catalysed by enoyl-CoA hydratase: A4R28_28395; 3-hydroxyacyl-CoA dehydrogenase / enoyl-CoA hydratase / 3-hydroxybutyryl-CoA epimerase: A4R28_28580.
- trans-2-Methyl-5-isopropylhexa-2,5-dienoyl-CoA => 3-Hydroxy-2,6-dimethyl-5-methylene-heptanoyl-CoA. trans-2-Methyl-5-isopropylhexa-2,5-dienoyl-CoA + H2O <=> 3-Hydroxy-2,6-dimethyl-5-methylene-heptanoyl-CoA (R06412, EC 4.2.1.17). Catalysed by enoyl-CoA hydratase: A4R28_28395; 3-hydroxyacyl-CoA dehydrogenase / enoyl-CoA hydratase / 3-hydroxybutyryl-CoA epimerase: A4R28_28580.
- Links (R)-(+)-Citronellal and Citronellate. (R)-(+)-Citronellal + NAD+ + H2O <=> Citronellate + NADH + H+ (R08087, EC 1.2.1.-). Catalysed by citronellol/citronellal dehydrogenase: A4R28_14985.
- Links (S)-(-)-Citronellal and Citronellate. (S)-(-)-Citronellal + NAD+ + H2O <=> Citronellate + NADH + H+ (R08096, EC 1.2.1.-). Catalysed by citronellol/citronellal dehydrogenase: A4R28_14985.
- Links beta-Citronellol and (R)-(+)-Citronellal. beta-Citronellol + NAD+ <=> (R)-(+)-Citronellal + NADH + H+ (R10125, EC 1.1.1.-). Catalysed by citronellol/citronellal dehydrogenase: A4R28_14985.
- Links (-)-Citronellol and (S)-(-)-Citronellal. (-)-Citronellol + NAD+ <=> (S)-(-)-Citronellal + NADH + H+ (R10126, EC 1.1.1.-). Catalysed by citronellol/citronellal dehydrogenase: A4R28_14985.
